Methane metabolism in Lacticaseibacillus paracasei
Subsystem of Lactobacillus paracasei strain 275_LPAR (Tjmoutinho/Lactobacillus), a genome-scale metabolic model of Lacticaseibacillus paracasei. It holds 4 reactions and 7 genes.
The model file names no subsystems; reactions are grouped by the subsystem or pathway that their identifiers have in BiGG, VMH, KEGG or MetaCyc, so a group may be only a fragment of its pathway.

- D-arabino-6-Phospho-hex-3-ulose <=> D-fructose-6-phosphate in the cytosol. D-arabino-hex-3-ulose-6-phosphate isomerase (EC 5.3.1.27), encoded by 1597_._27_._peg_._2471.
- ATP + D-fructose-6-phosphate <=> ADP + H+ + D-fructose-1,6-bisphosphate in the cytosol. ATP:D-fructose-6-phosphate 1-phosphotransferase (EC 2.7.1.11), encoded by 1597_._27_._peg_._335 or 1597_._27_._peg_._720.
- H2O + D-fructose-1,6-bisphosphate => Phosphate + D-fructose-6-phosphate in the cytosol. D-Fructose-1,6-bisphosphate 1-phosphohydrolase (EC 3.1.3.11), encoded by 1597_._27_._peg_._1551 or 1597_._27_._peg_._719.
- D-fructose-1,6-bisphosphate <=> Glycerone-phosphate + Glyceraldehyde3-phosphate in the cytosol. D-fructose-1,6-bisphosphate D-glyceraldehyde-3-phosphate-lyase (glycerone-phosphate-forming) (EC 4.1.2.13), encoded by 1597_._27_._peg_._1526 or 1597_._27_._peg_._3194.

Genes: 1597_._27_._peg_._335, 1597_._27_._peg_._720, 1597_._27_._peg_._1551, 1597_._27_._peg_._719, 1597_._27_._peg_._1526, 1597_._27_._peg_._3194, 1597_._27_._peg_._2471